One subsystem of lane122s000721_shovill (franciscozorrilla/soil_auxo), a genome-scale metabolic model of an organism or community that the file does not name: 26 reactions and 17 genes.
The model file names no subsystems; reactions are grouped by the subsystem or pathway that their identifiers have in BiGG, VMH, KEGG or MetaCyc, so a group may be only a fragment of its pathway.

reaction | equation | compartment | EC | gene rule | PMID
Acetyl-CoA C-acetyltransferase | 2 Acetyl-CoA ⇌ Acetoacetyl-CoA + CoA | cytosol | 2.3.1.9 | contig00044_8 | -
Acetyl-CoA C-acyltransferase (butanoyl-CoA) (r) | Acetyl-CoA + Butanoyl-CoA ⇌ 3-Oxohexanoyl-CoA + CoA | cytosol | 2.3.1.16, 2.3.1.9 | contig00058_2 | -
3-hydroxyacyl-CoA dehydrogenase (3-oxohexanoyl-CoA) | 3-Oxohexanoyl-CoA + H+ + NADH ⇌ (S)-3-Hydroxyhexanoyl-CoA + NAD+ | cytosol | 1.1.1.211, 1.1.1.35 | contig00058_1 | -
3-hydroxyacyl-CoA dehydratase (3-hydroxyhexanoyl-CoA) | (S)-3-Hydroxyhexanoyl-CoA ⇌ H2O + Trans-Hex-2-enoyl-CoA | cytosol | 4.2.1.17, 4.2.1.74 | contig00007_11 or contig00072_8 or contig00142_1 or contig00330_2 | -
Acetyl-CoA C-acyltransferase (hexanoyl-CoA) (r) | Acetyl-CoA + Hexanoyl-CoA (n-C6:0CoA) ⇌ 3-Oxooctanoyl-CoA + CoA | cytosol | 2.3.1.9 | contig00058_2 | -
3-hydroxyacyl-CoA dehydrogenase (3-oxooctanoyl-CoA) | 3-Oxooctanoyl-CoA + H+ + NADH ⇌ (S)-3-Hydroxyoctanoyl-CoA + NAD+ | cytosol | 1.1.1.211, 1.1.1.35 | contig00058_1 | -
3-hydroxyacyl-CoA dehydratase (3-hydroxyoctanoyl-CoA) | (S)-3-Hydroxyoctanoyl-CoA ⇌ H2O + Trans-Oct-2-enoyl-CoA | cytosol | 4.2.1.17, 4.2.1.74 | contig00007_11 or contig00072_8 or contig00142_1 or contig00330_2 | -
Acetyl-CoA C-acyltransferase (octanoyl-CoA) (r) | Acetyl-CoA + Octanoyl-CoA (n-C8:0CoA) ⇌ 3-Oxodecanoyl-CoA + CoA | cytosol | 2.3.1.16, 2.3.1.9 | contig00058_2 | -
3-hydroxyacyl-CoA dehydrogenase (3-oxodecanoyl-CoA) | 3-Oxodecanoyl-CoA + H+ + NADH ⇌ (S)-3-Hydroxydecanoyl-CoA + NAD+ | cytosol | 1.1.1.211, 1.1.1.35 | contig00058_1 | -
3-hydroxyacyl-CoA dehydratase (3-hydroxydecanoyl-CoA) | (S)-3-Hydroxydecanoyl-CoA ⇌ Trans-Dec-2-enoyl-CoA + H2O | cytosol | 4.2.1.17, 4.2.1.74 | contig00007_11 or contig00072_8 or contig00142_1 or contig00330_2 | -
Acetyl-CoA C-acyltransferase (tetradecanoyl-CoA) (r) | Acetyl-CoA + Tetradecanoyl-CoA (n-C14:0CoA) ⇌ 3-Oxohexadecanoyl-CoA + CoA | cytosol | 2.3.1.155, 2.3.1.16, 2.3.1.9 | contig00058_2 | -
3-hydroxyacyl-CoA dehydrogenase (3-oxohexadecanoyl-CoA) | 3-Oxohexadecanoyl-CoA + H+ + NADH ⇌ (S)-3-Hydroxyhexadecanoyl-CoA + NAD+ | cytosol | 1.1.1.211, 1.1.1.35 | contig00058_1 | -
3-hydroxyacyl-CoA dehydratase (3-hydroxyhexadecanoyl-CoA) | (S)-3-Hydroxyhexadecanoyl-CoA ⇌ H2O + Trans-Hexadec-2-enoyl-CoA | cytosol | 4.2.1.17, 4.2.1.74 | contig00007_11 or contig00072_8 or contig00142_1 or contig00330_2 | -
3-cis-2-trans-enoyl-CoA isomerase | Hexadecenoyl-CoA (n-C16:1CoA) ⇌ Trans-Hexadec-2-enoyl-CoA | cytosol | 5.3.3.8 | contig00072_8 or contig00142_1 | -
Acetyl-CoA carboxylase | Acetyl-CoA + ATP + Bicarbonate → ADP + H+ + Malonyl CoA + Phosphate | cytosol | 6.4.1.2 | contig00007_8 or (contig00219_3 and contig00346_2 and contig00346_3 and contig00835_2 and contig00916_1) | -
Malonyl-CoA-ACP transacylase | Acyl carrier protein + Malonyl CoA ⇌ CoA + Malonyl-[acyl-carrier protein] | cytosol | 2.3.1.-, 2.3.1.0, 2.3.1.39, 2.3.1.85, 2.3.1.86 | contig00142_6 or contig00864_2 or contig00917_1 or (contig00142_6 and contig00864_2) or (contig00762_2 and contig00864_2) | -
Acyl-CoA dehydrogenase (butanoyl-CoA) | Butanoyl-CoA + FAD → Crotonoyl-CoA + FADH2 | cytosol | 1.3.3.6, 1.3.8.1, 1.3.8.7, 1.3.99.-, 1.3.99.3 | - | -
3-hydroxyacyl-CoA dehydratase (3-hydroxybutanoyl-CoA) | (S)-3-Hydroxybutanoyl-CoA ⇌ Crotonoyl-CoA + H2O | cytosol | 4.2.1.150, 4.2.1.17, 4.2.1.55 | contig00072_8 or contig00142_1 | -
3-cis-2-trans-enoyl-CoA isomerase | Tetradecenoyl-CoA (n-C14:1CoA) ⇌ Trans-Tetradec-2-enoyl-CoA | cytosol | 5.3.3.8 | contig00072_8 or contig00142_1 | -
3-hydroxyacyl-CoA dehydratase (3-hydroxytetradecanoyl-CoA) | (S)-3-Hydroxytetradecanoyl-CoA ⇌ H2O + Trans-Tetradec-2-enoyl-CoA | cytosol | 4.2.1.17, 4.2.1.74 | contig00007_11 or contig00072_8 or contig00142_1 or contig00330_2 | -
3-cis-2-trans-enoyl-CoA isomerase | Octadecenoyl-CoA (n-C18:1CoA) ⇌ Trans-Octadec-2-enoyl-CoA | cytosol | 5.3.3.8 | contig00072_8 or contig00142_1 | -
3-hydroxyacyl-CoA dehydratase (3-hydroxyoctadecanoyl-CoA) | (S)-3-Hydroxyoctadecanoyl-CoA ⇌ H2O + Trans-Octadec-2-enoyl-CoA | cytosol | 4.2.1.134, 4.2.1.17 | contig00072_8 or contig00142_1 | -
3-hydroxyacyl-CoA dehydrogenase (3-oxododecanoyl-CoA) | 3-Oxododecanoyl-CoA + H+ + NADH ⇌ (S)-3-Hydroxydodecanoyl-CoA + NAD+ | cytosol | 1.1.1.211, 1.1.1.35 | contig00058_1 | -
3-hydroxyacyl-CoA dehydratase (3-hydroxydodecanoyl-CoA) | (S)-3-Hydroxydodecanoyl-CoA ⇌ Trans-Dodec-2-enoyl-CoA + H2O | cytosol | 4.2.1.17, 4.2.1.74 | contig00072_8 or contig00142_1 | -
3-hydroxyacyl-CoA dehydrogenase (3-oxotetradecanoyl-CoA) | 3-Oxotetradecanoyl-CoA + H+ + NADH ⇌ (S)-3-Hydroxytetradecanoyl-CoA + NAD+ | cytosol | 1.1.1.211, 1.1.1.35 | contig00058_1 | -
3-hydroxyacyl-CoA dehydratase (3-hydroxypentanoyl-CoA) | 3-Hydroxypentoyl-CoA ⇌ H2O + Pent-2-enoyl-CoA | cytosol | - | contig00072_8 or contig00142_1 | -

Genes: contig00044_8, contig00058_2, contig00007_8, contig00219_3, contig00346_2, contig00346_3, contig00835_2, contig00916_1, contig00072_8, contig00142_1, contig00007_11, contig00330_2, contig00058_1, contig00142_6, contig00864_2, contig00917_1, contig00762_2

Subsystem: Membrane Lipid Metabolism